A KEGG organism pathway
Organism: Amycolatopsis sp. YIM 10 (Prokaryotes > Bacteria > Actinomycetota > Amycolatopsis) (part 1 of 4)
The steps and any description are KEGG's general ones. This genome's genes are matched to them by orthology.

Reaction sequence 1
1) Pyruvate <=> (S)-2-Acetolactate. (S)-2-Acetolactate + CO2 <=> 2 Pyruvate (R00226, EC 2.2.1.6). Catalysed by acetolactate synthase I/II/III large subunit: ilvX (YIM_05950), aruI2 (YIM_06060), ilvB1 (YIM_09645), mdlC1 (YIM_19135), mdlC2 (YIM_22205), ilvG2 (YIM_23390), ilvB2 (YIM_31110), ydaP2 (YIM_45885); acetolactate synthase I/III small subunit: ilvH (YIM_09650).
2) (S)-2-Acetolactate <=> 3-Hydroxy-3-methyl-2-oxobutanoic acid (R05071, EC 1.1.1.86). Catalysed by ketol-acid reductoisomerase: ilvC (YIM_09655).
3) 3-Hydroxy-3-methyl-2-oxobutanoic acid <=> (R)-2,3-Dihydroxy-3-methylbutanoate. (R)-2,3-Dihydroxy-3-methylbutanoate + NADP+ <=> 3-Hydroxy-3-methyl-2-oxobutanoic acid + NADPH + H+ (R04440, EC 1.1.1.86). Catalysed by ketol-acid reductoisomerase: ilvC.
  Alternative to steps 2-3: (S)-2-Acetolactate => (R)-2,3-Dihydroxy-3-methylbutanoate. (R)-2,3-Dihydroxy-3-methylbutanoate + NADP+ <=> (S)-2-Acetolactate + NADPH + H+ (R04439, EC 1.1.1.86). Catalysed by ketol-acid reductoisomerase: ilvC.
4) (R)-2,3-Dihydroxy-3-methylbutanoate <=> 3-Methyl-2-oxobutanoic acid. (R)-2,3-Dihydroxy-3-methylbutanoate <=> 3-Methyl-2-oxobutanoic acid + H2O (R04441, EC 4.2.1.9). Catalysed by dihydroxy-acid dehydratase: ilvD1 (YIM_03090), ilvD2 (YIM_09635).
5) 3-Methyl-2-oxobutanoic acid <=> L-Valine. L-Valine + 2-Oxoglutarate <=> 3-Methyl-2-oxobutanoic acid + L-Glutamate (R01214, EC 2.6.1.42). Catalysed by branched-chain amino acid aminotransferase: ilvE (YIM_12255).
6) New starting compound: 2-Oxobutanoate <=> (S)-2-Aceto-2-hydroxybutanoate. Pyruvate + 2-Oxobutanoate <=> (S)-2-Aceto-2-hydroxybutanoate + CO2 (R08648, EC 2.2.1.6). Catalysed by acetolactate synthase I/II/III large subunit: ilvX, aruI2, ilvB1, mdlC1, mdlC2, ilvG2, ilvB2, ydaP2; acetolactate synthase I/III small subunit: ilvH.
7) (S)-2-Aceto-2-hydroxybutanoate <=> (R)-3-Hydroxy-3-methyl-2-oxopentanoate (R05069, EC 1.1.1.86). Catalysed by ketol-acid reductoisomerase: ilvC.
8) (R)-3-Hydroxy-3-methyl-2-oxopentanoate <=> (R)-2,3-Dihydroxy-3-methylpentanoate. (R)-2,3-Dihydroxy-3-methylpentanoate + NADP+ <=> (R)-3-Hydroxy-3-methyl-2-oxopentanoate + NADPH + H+ (R05068, EC 1.1.1.86). Catalysed by ketol-acid reductoisomerase: ilvC.
9) (R)-2,3-Dihydroxy-3-methylpentanoate <=> (S)-3-Methyl-2-oxopentanoic acid. (R)-2,3-Dihydroxy-3-methylpentanoate <=> (S)-3-Methyl-2-oxopentanoic acid + H2O (R05070, EC 4.2.1.9). Catalysed by dihydroxy-acid dehydratase: ilvD1, ilvD2.
10) (S)-3-Methyl-2-oxopentanoic acid <=> L-Isoleucine. L-Isoleucine + 2-Oxoglutarate <=> (S)-3-Methyl-2-oxopentanoic acid + L-Glutamate (R02199, EC 2.6.1.42). Catalysed by branched-chain amino acid aminotransferase: ilvE.

Reaction sequence 2
1) 5-Phospho-alpha-D-ribose 1-diphosphate <=> 1-(5-Phospho-D-ribosyl)-ATP. 1-(5-Phospho-D-ribosyl)-ATP + Diphosphate <=> ATP + 5-Phospho-alpha-D-ribose 1-diphosphate (R01071, EC 2.4.2.17). Catalysed by ATP phosphoribosyltransferase: hisG (YIM_27370).
2) 1-(5-Phospho-D-ribosyl)-ATP <=> Phosphoribosyl-AMP. 1-(5-Phospho-D-ribosyl)-ATP + H2O <=> Phosphoribosyl-AMP + Diphosphate (R04035, EC 3.6.1.31). Catalysed by phosphoribosyl-ATP pyrophosphohydrolase: hisE (YIM_27375).
3) Phosphoribosyl-AMP <=> 5-(5-Phospho-D-ribosylaminoformimino)-1-(5-phosphoribosyl)-imidazole-4-carboxamide. Phosphoribosyl-AMP + H2O <=> 5-(5-Phospho-D-ribosylaminoformimino)-1-(5-phosphoribosyl)-imidazole-4-carboxamide (R04037, EC 3.5.4.19). Catalysed by phosphoribosyl-AMP cyclohydrolase: YIM_12785.
4) 5-(5-Phospho-D-ribosylaminoformimino)-1-(5-phosphoribosyl)-imidazole-4-carboxamide <=> N-(5'-Phospho-D-1'-ribulosylformimino)-5-amino-1-(5''-phospho-D-ribosyl)-4-imidazolecarboxamide (R04640, EC 5.3.1.16). Catalysed by phosphoribosyl isomerase A: priA1 (YIM_12760).
5) N-(5'-Phospho-D-1'-ribulosylformimino)-5-amino-1-(5''-phospho-D-ribosyl)-4-imidazolecarboxamide <=> D-erythro-1-(Imidazol-4-yl)glycerol 3-phosphate. N-(5'-Phospho-D-1'-ribulosylformimino)-5-amino-1-(5''-phospho-D-ribosyl)-4-imidazolecarboxamide + L-Glutamine <=> D-erythro-1-(Imidazol-4-yl)glycerol 3-phosphate + 1-(5'-Phosphoribosyl)-5-amino-4-imidazolecarboxamide + L-Glutamate (R04558, EC 4.3.2.10). Catalysed by imidazole glycerol-phosphate synthase subunit HisF: hisF (YIM_12775); imidazole glycerol-phosphate synthase subunit HisH: hisH (YIM_12755).
6) D-erythro-1-(Imidazol-4-yl)glycerol 3-phosphate <=> 3-(Imidazol-4-yl)-2-oxopropyl phosphate. D-erythro-1-(Imidazol-4-yl)glycerol 3-phosphate <=> 3-(Imidazol-4-yl)-2-oxopropyl phosphate + H2O (R03457, EC 4.2.1.19). Catalysed by imidazoleglycerol-phosphate dehydratase: hisB (YIM_12595).
7) 3-(Imidazol-4-yl)-2-oxopropyl phosphate <=> L-Histidinol phosphate. L-Histidinol phosphate + 2-Oxoglutarate <=> 3-(Imidazol-4-yl)-2-oxopropyl phosphate + L-Glutamate (R03243, EC 2.6.1.9). Catalysed by histidinol-phosphate aminotransferase: pat1 (YIM_01470), hisC1 (YIM_12590), pat2 (YIM_15150), hisC2 (YIM_29495), cobD2 (YIM_35495).
8) L-Histidinol phosphate <=> L-Histidinol. L-Histidinol phosphate + H2O <=> L-Histidinol + Orthophosphate (R03013, EC 3.1.3.15). Catalysed by histidinol-phosphatase: hisN (YIM_42795).
9) L-Histidinol <=> L-Histidinal. L-Histidinol + NAD+ <=> L-Histidinal + NADH + H+ (R03012, EC 1.1.1.23). Catalysed by histidinol dehydrogenase: hisD (YIM_12580).
10) L-Histidinal <=> L-Histidine. L-Histidinal + H2O + NAD+ <=> L-Histidine + NADH + H+ (R01163, EC 1.1.1.23). Catalysed by histidinol dehydrogenase: hisD.

Reaction sequence 3
1) D-Glyceraldehyde 3-phosphate + Pyruvate <=> 1-Deoxy-D-xylulose 5-phosphate. Pyruvate + D-Glyceraldehyde 3-phosphate <=> 1-Deoxy-D-xylulose 5-phosphate + CO2 (R05636, EC 2.2.1.7). Catalysed by 1-deoxy-D-xylulose-5-phosphate synthase: dxs4 (YIM_31140).
2) 1-Deoxy-D-xylulose 5-phosphate <=> 2-C-Methyl-D-erythritol 4-phosphate. 2-C-Methyl-D-erythritol 4-phosphate + NADP+ <=> 1-Deoxy-D-xylulose 5-phosphate + NADPH + H+ (R05688, EC 1.1.1.267). Catalysed by 1-deoxy-D-xylulose-5-phosphate reductoisomerase: dxr (YIM_11735).
3) 2-C-Methyl-D-erythritol 4-phosphate <=> 4-(Cytidine 5'-diphospho)-2-C-methyl-D-erythritol. 2-C-Methyl-D-erythritol 4-phosphate + CTP <=> 4-(Cytidine 5'-diphospho)-2-C-methyl-D-erythritol + Diphosphate (R05633, EC 2.7.7.60). Catalysed by 2-C-methyl-D-erythritol 4-phosphate cytidylyltransferase: ispD1 (YIM_02850), ispD2 (YIM_12265), ispD3 (YIM_33090).
4) 4-(Cytidine 5'-diphospho)-2-C-methyl-D-erythritol <=> 2-Phospho-4-(cytidine 5'-diphospho)-2-C-methyl-D-erythritol. 4-(Cytidine 5'-diphospho)-2-C-methyl-D-erythritol + ATP <=> 2-Phospho-4-(cytidine 5'-diphospho)-2-C-methyl-D-erythritol + ADP (R05634, EC 2.7.1.148). Catalysed by 4-diphosphocytidyl-2-C-methyl-D-erythritol kinase: ispE (YIM_04680).
5) 2-Phospho-4-(cytidine 5'-diphospho)-2-C-methyl-D-erythritol <=> 2-C-Methyl-D-erythritol 2,4-cyclodiphosphate. 2-Phospho-4-(cytidine 5'-diphospho)-2-C-methyl-D-erythritol <=> 2-C-Methyl-D-erythritol 2,4-cyclodiphosphate + CMP (R05637, EC 4.6.1.12). Catalysed by 2-C-methyl-D-erythritol 2,4-cyclodiphosphate synthase: ispF (YIM_02845).
6) 2-C-Methyl-D-erythritol 2,4-cyclodiphosphate <=> 1-Hydroxy-2-methyl-2-butenyl 4-diphosphate. 2-C-Methyl-D-erythritol 2,4-cyclodiphosphate + 2 Reduced ferredoxin <=> 1-Hydroxy-2-methyl-2-butenyl 4-diphosphate + H2O + 2 Oxidized ferredoxin (R08689, EC 1.17.7.1). Catalysed by (E)-4-hydroxy-3-methylbut-2-enyl-diphosphate synthase: ispG (YIM_11745). Alternatively: 1-Hydroxy-2-methyl-2-butenyl 4-diphosphate + H2O + Oxidized flavodoxin <=> 2-C-Methyl-D-erythritol 2,4-cyclodiphosphate + Reduced flavodoxin (R10859, EC 1.17.7.3). Catalysed by (E)-4-hydroxy-3-methylbut-2-enyl-diphosphate synthase: ispG.
7) 1-Hydroxy-2-methyl-2-butenyl 4-diphosphate <=> Isopentenyl diphosphate. 1-Hydroxy-2-methyl-2-butenyl 4-diphosphate + 2 Reduced ferredoxin + 2 H+ <=> Isopentenyl diphosphate + 2 Oxidized ferredoxin + H2O (R05884, EC 1.17.7.4). Catalysed by 4-hydroxy-3-methylbut-2-en-1-yl diphosphate reductase: ispH (YIM_05275).
8) Isopentenyl diphosphate <=> Dimethylallyl diphosphate (R01123, EC 5.3.3.2). Catalysed by isopentenyl-diphosphate Delta-isomerase: idi (YIM_10900).

Reaction sequence 4
1) L-Glutamyl-tRNA(Glu) <=> (S)-4-Amino-5-oxopentanoate. L-Glutamyl-tRNA(Glu) + NADPH + H+ <=> (S)-4-Amino-5-oxopentanoate + tRNA(Glu) + NADP+ (R04109, EC 1.2.1.70). Catalysed by glutamyl-tRNA reductase: hemA (YIM_45305).
2) (S)-4-Amino-5-oxopentanoate <=> 5-Aminolevulinate. 5-Aminolevulinate <=> (S)-4-Amino-5-oxopentanoate (R02272, EC 5.4.3.8). Catalysed by glutamate-1-semialdehyde 2,1-aminomutase: hemL1 (YIM_21545), hemL2 (YIM_45250).
3) 5-Aminolevulinate <=> Porphobilinogen. 2 5-Aminolevulinate <=> Porphobilinogen + 2 H2O (R00036, EC 4.2.1.24). Catalysed by porphobilinogen synthase: hemB (YIM_45290).
4) Porphobilinogen <=> Hydroxymethylbilane. 4 Porphobilinogen + H2O <=> Hydroxymethylbilane + 4 Ammonia (R00084, EC 2.5.1.61). Catalysed by hydroxymethylbilane synthase: hemC (YIM_45300).
5) Hydroxymethylbilane <=> Uroporphyrinogen III. Hydroxymethylbilane <=> Uroporphyrinogen III + H2O (R03165, EC 4.2.1.75). Catalysed by uroporphyrinogen-III synthase: YIM_42115, YIM_42155; uroporphyrinogen III methyltransferase / synthase: cysG2 (YIM_45295).
6) Uroporphyrinogen III <=> Precorrin 2. 2 S-Adenosyl-L-methionine + Uroporphyrinogen III <=> 2 S-Adenosyl-L-homocysteine + Precorrin 2 (R03194, EC 2.1.1.107). Catalysed by uroporphyrin-III C-methyltransferase / precorrin-2 dehydrogenase / sirohydrochlorin ferrochelatase: cysG1 (YIM_27805); uroporphyrinogen III methyltransferase / synthase: cysG2.
7) Precorrin 2 <=> Sirohydrochlorin. Precorrin 2 + NAD+ <=> Sirohydrochlorin + NADH + H+ (R03947, EC 1.3.1.76). Catalysed by uroporphyrin-III C-methyltransferase / precorrin-2 dehydrogenase / sirohydrochlorin ferrochelatase: cysG1.
8) Sirohydrochlorin <=> Siroheme. Siroheme + 2 H+ <=> Fe2+ + Sirohydrochlorin (R02864, EC 4.99.1.4). Catalysed by uroporphyrin-III C-methyltransferase / precorrin-2 dehydrogenase / sirohydrochlorin ferrochelatase: cysG1.

Reaction sequence 5 (genes listed for only part of it)
1) L-2-Aminoadipate + L-Valine + L-Cysteine <=> delta-(L-2-Aminoadipyl)-L-cysteinyl-D-valine. L-2-Aminoadipate + L-Valine + L-Cysteine + 3 ATP + H2O <=> delta-(L-2-Aminoadipyl)-L-cysteinyl-D-valine + 3 AMP + 3 Diphosphate (R04870, EC 6.3.2.26). Catalysed by N-(5-amino-5-carboxypentanoyl)-L-cysteinyl-D-valine synthase: srfAA (YIM_39185).
2) delta-(L-2-Aminoadipyl)-L-cysteinyl-D-valine <=> Isopenicillin N. delta-(L-2-Aminoadipyl)-L-cysteinyl-D-valine + Oxygen <=> Isopenicillin N + 2 H2O (R04872, EC 1.21.3.1). Catalysed by isopenicillin-N synthase: cefE1 (YIM_39180).
3) Isopenicillin N <=> Penicillin N (R04147, EC 5.1.1.17). Catalysed by isopenicillin-N epimerase: cefD (YIM_39195).
4) Penicillin N <=> Deacetoxycephalosporin C. Penicillin N + 2-Oxoglutarate + Oxygen <=> Deacetoxycephalosporin C + Succinate + CO2 + H2O (R05301, EC 1.14.20.1). Catalysed by deacetoxycephalosporin-C synthase: cefE2 (YIM_39200).
5) Deacetoxycephalosporin C <=> Deacetylcephalosporin C. Deacetylcephalosporin C + Succinate + CO2 <=> Deacetoxycephalosporin C + 2-Oxoglutarate + Oxygen (R05229, EC 1.14.11.26). Catalysed by deacetoxycephalosporin-C hydroxylase: cefF (YIM_39165).
6) Deacetylcephalosporin C <=> O-Carbamoyl-deacetylcephalosporin C. Deacetylcephalosporin C + Carbamoyl phosphate <=> O-Carbamoyl-deacetylcephalosporin C + Orthophosphate (R05230, EC 2.1.3.7). Catalysed by hydroxymethyl cephem carbamoyltransferase: novN2 (YIM_39160).
7) O-Carbamoyl-deacetylcephalosporin C => 7a-Hydroxy-O-carbamoyl-deacetylcephalosporin C. Reaction R05302. No gene is listed for this step.
8) 7a-Hydroxy-O-carbamoyl-deacetylcephalosporin C <=> Cephamycin C. Cephamycin C + S-Adenosyl-L-homocysteine <=> 7a-Hydroxy-O-carbamoyl-deacetylcephalosporin C + S-Adenosyl-L-methionine (R05303). Catalysed by cephamycin C biosynthesis protein: YIM_39175.

Reaction sequence 6
1) Acetyl-CoA + Oxaloacetate <=> Citrate. Citrate + CoA <=> Acetyl-CoA + H2O + Oxaloacetate (R00351, EC 2.3.3.1). Catalysed by citrate synthase: citA (YIM_03835), gltA2 (YIM_03930).
2) Citrate <=> cis-Aconitate. Citrate <=> cis-Aconitate + H2O (R01325, EC 4.2.1.3). Catalysed by aconitate hydratase: dmdA (YIM_23285), acnA (YIM_27630).
3) cis-Aconitate <=> Isocitrate. Isocitrate <=> cis-Aconitate + H2O (R01900, EC 4.2.1.3). Catalysed by aconitate hydratase: dmdA, acnA.
4) Isocitrate <=> Glyoxylate. Isocitrate <=> Succinate + Glyoxylate (R00479, EC 4.1.3.1). Catalysed by isocitrate/methylisocitrate lyase: icl (YIM_09420).
5) Acetyl-CoA + Glyoxylate <=> (S)-Malate. (S)-Malate + CoA <=> Acetyl-CoA + H2O + Glyoxylate (R00472, EC 2.3.3.9). Catalysed by malate synthase: aceB1 (YIM_09425), aceB2 (YIM_11170).
6) (S)-Malate <=> Oxaloacetate. (S)-Malate + NAD+ <=> Oxaloacetate + NADH + H+ (R00342, EC 1.1.1.37). Catalysed by malate dehydrogenase: mdh1 (YIM_24290).

Reaction sequence 7
1) L-Aspartate <=> 4-Phospho-L-aspartate. ATP + L-Aspartate <=> ADP + 4-Phospho-L-aspartate (R00480, EC 2.7.2.4). Catalysed by aspartate kinase: ask (YIM_02055).
2) 4-Phospho-L-aspartate <=> L-Aspartate 4-semialdehyde. L-Aspartate 4-semialdehyde + Orthophosphate + NADP+ <=> 4-Phospho-L-aspartate + NADPH + H+ (R02291, EC 1.2.1.11). Catalysed by aspartate-semialdehyde dehydrogenase: asd (YIM_02060).
3) L-Aspartate 4-semialdehyde <=> L-Homoserine. L-Homoserine + NAD+ <=> L-Aspartate 4-semialdehyde + NADH + H+ (R01773, EC 1.1.1.3). Catalysed by homoserine dehydrogenase: hom (YIM_06280). Alternatively: L-Homoserine + NADP+ <=> L-Aspartate 4-semialdehyde + NADPH + H+ (R01775, EC 1.1.1.3). Catalysed by homoserine dehydrogenase: hom.
4) L-Homoserine <=> O-Phospho-L-homoserine. ATP + L-Homoserine <=> ADP + O-Phospho-L-homoserine (R01771, EC 2.7.1.39). Catalysed by homoserine kinase: thrB (YIM_06290).
5) O-Phospho-L-homoserine <=> L-Threonine. O-Phospho-L-homoserine + H2O <=> L-Threonine + Orthophosphate (R01466, EC 4.2.3.1). Catalysed by threonine synthase: thrC1 (YIM_06285), thrC2 (YIM_32360), thrC3 (YIM_38485).

Reaction sequence 8 (genes listed for only part of it)
1) Geranylgeranyl diphosphate <=> Prephytoene diphosphate. 2 Geranylgeranyl diphosphate <=> Diphosphate + Prephytoene diphosphate (R02065, EC 2.5.1.32). Catalysed by 15-cis-phytoene synthase: crtB (YIM_12975).
2) Prephytoene diphosphate <=> 15-cis-Phytoene. Prephytoene diphosphate <=> Diphosphate + 15-cis-Phytoene (R04218, EC 2.5.1.32). Catalysed by 15-cis-phytoene synthase: crtB.
3) 15-cis-Phytoene <=> 15,9'-dicis-Phytofluene. Reaction R09653. No gene is listed for this step.
4) 15,9'-dicis-Phytofluene <=> 9,15,9'-tricis-zeta-Carotene. Reaction R09654. No gene is listed for this step.
5) 9,15,9'-tricis-zeta-Carotene <=> 9,9'-dicis-zeta-Carotene. Reaction R09655. No gene is listed for this step.
6) 9,9'-dicis-zeta-Carotene <=> 7,9,9'-tricis-Neurosporene. Reaction R09656. No gene is listed for this step.
7) 7,9,9'-tricis-Neurosporene <=> 7,9,7',9'-tetracis-Lycopene. Reaction R09658. No gene is listed for this step.
8) 7,9,7',9'-tetracis-Lycopene <=> Lycopene. Reaction R07512. No gene is listed for this step.
9) From the product of step 2: 15-cis-Phytoene <=> all-trans-Phytofluene. 15-cis-Phytoene + Acceptor <=> all-trans-Phytofluene + Reduced acceptor (R09692, EC 1.3.99.28, 1.3.99.29, 1.3.99.31). Catalysed by phytoene desaturase: carA1 (YIM_12980).
10) all-trans-Phytofluene <=> all-trans-zeta-Carotene. all-trans-Phytofluene + Acceptor <=> all-trans-zeta-Carotene + Reduced acceptor (R04787, EC 1.3.99.28, 1.3.99.29, 1.3.99.31). Catalysed by phytoene desaturase: carA1.
11) all-trans-zeta-Carotene <=> all-trans-Neurosporene. all-trans-zeta-Carotene + Reduced acceptor + Oxygen <=> all-trans-Neurosporene + 2 H2O + Acceptor (R04798, EC 1.3.99.26, 1.3.99.28, 1.3.99.31). Catalysed by phytoene desaturase: carA1.
12) all-trans-Neurosporene <=> Lycopene. all-trans-Neurosporene + Reduced acceptor + Oxygen <=> Lycopene + Acceptor + 2 H2O (R04800, EC 1.3.99.26, 1.3.99.31). Catalysed by phytoene desaturase: carA1.

Reaction sequence 9
1) Ammonia <=> L-Glutamine. ATP + L-Glutamate + Ammonia <=> ADP + Orthophosphate + L-Glutamine (R00253, EC 6.3.1.2). Catalysed by glutamine synthetase: glnA1 (YIM_06610), glnA2 (YIM_06655), glnA3 (YIM_10570), puuA (YIM_30760), glnA4 (YIM_30935).
2) L-Glutamine <=> Carbamoyl phosphate. 2 ATP + L-Glutamine + HCO3- + H2O <=> 2 ADP + Orthophosphate + L-Glutamate + Carbamoyl phosphate (R00575, EC 6.3.5.5). Catalysed by carbamoyl-phosphate synthase large subunit: carB (YIM_17845); carbamoyl-phosphate synthase small subunit: carA2 (YIM_17840).
3) Carbamoyl phosphate <=> L-Citrulline. Carbamoyl phosphate + L-Ornithine <=> Orthophosphate + L-Citrulline (R01398, EC 2.1.3.3). Catalysed by ornithine carbamoyltransferase: argF1 (YIM_22900), argF2 (YIM_25760), argF3 (YIM_31475), argF4 (YIM_32365).
4) L-Citrulline <=> N-(L-Arginino)succinate. ATP + L-Citrulline + L-Aspartate <=> AMP + Diphosphate + N-(L-Arginino)succinate (R01954, EC 6.3.4.5). Catalysed by argininosuccinate synthase: argG (YIM_37585).
5) N-(L-Arginino)succinate <=> L-Arginine. N-(L-Arginino)succinate <=> Fumarate + L-Arginine (R01086, EC 4.3.2.1). Catalysed by argininosuccinate lyase: argH (YIM_31465).
6) L-Arginine <=> CO2 + Ammonia. L-Arginine + 2 H2O <=> L-Ornithine + CO2 + 2 Ammonia (R13308, EC 3.5.3.27). Catalysed by arginine dihydrolase: YIM_37965, YIM_44970.

Reaction sequence 10
1) L-Valine <=> 3-Methyl-2-oxobutanoic acid. Reaction R01214 (ilvE), as in step 5 of reaction sequence 1.
2) 3-Methyl-2-oxobutanoic acid <=> 2-Dehydropantoate. 5,10-Methylenetetrahydrofolate + 3-Methyl-2-oxobutanoic acid + H2O <=> Tetrahydrofolate + 2-Dehydropantoate (R01226, EC 2.1.2.11). Catalysed by 3-methyl-2-oxobutanoate hydroxymethyltransferase: panB (YIM_41770).
3) 2-Dehydropantoate <=> (R)-Pantoate. (R)-Pantoate + NADP+ <=> 2-Dehydropantoate + NADPH + H+ (R02472, EC 1.1.1.169). Catalysed by 2-dehydropantoate 2-reductase: YIM_19015, YIM_22440, YIM_30600.
4) New starting compound: L-Aspartate <=> beta-Alanine. L-Aspartate <=> beta-Alanine + CO2 (R00489, EC 4.1.1.11, 4.1.1.15). Catalysed by aspartate 1-decarboxylase: panD (YIM_02680); glutamate decarboxylase: gadB (YIM_20840).
5) (R)-Pantoate + beta-Alanine <=> Pantothenate. ATP + (R)-Pantoate + beta-Alanine <=> AMP + Diphosphate + Pantothenate (R02473, EC 6.3.2.1). Catalysed by pantoate--beta-alanine ligase: panC (YIM_02675).

Reaction sequence 11
1) 3-Methyl-2-oxobutanoic acid + Acetyl-CoA <=> alpha-Isopropylmalate. alpha-Isopropylmalate + CoA <=> Acetyl-CoA + 3-Methyl-2-oxobutanoic acid + H2O (R01213, EC 2.3.3.13). Catalysed by 2-isopropylmalate synthase: leuA1 (YIM_02030), leuA2 (YIM_09705).
2) alpha-Isopropylmalate <=> (2R,3S)-3-Isopropylmalate. alpha-Isopropylmalate <=> 2-Isopropylmaleate + H2O (R03968, EC 4.2.1.33). Catalysed by 3-isopropylmalate/(R)-2-methylmalate dehydratase large subunit: leuC1 (YIM_10150), leuC2 (YIM_15765); 3-isopropylmalate/(R)-2-methylmalate dehydratase small subunit: leuD1 (YIM_10155), leuD2 (YIM_15760). Then: (2R,3S)-3-Isopropylmalate <=> 2-Isopropylmaleate + H2O (R04001, EC 4.2.1.33). Catalysed by 3-isopropylmalate/(R)-2-methylmalate dehydratase large subunit: leuC1, leuC2; 3-isopropylmalate/(R)-2-methylmalate dehydratase small subunit: leuD1, leuD2.
3) (2R,3S)-3-Isopropylmalate => 4-Methyl-2-oxopentanoate. (2R,3S)-3-Isopropylmalate + NAD+ <=> (2S)-2-Isopropyl-3-oxosuccinate + NADH + H+ (R04426, EC 1.1.1.85). Catalysed by 3-isopropylmalate dehydrogenase: leuB (YIM_09700). Then: 4-Methyl-2-oxopentanoate + CO2 <=> (2S)-2-Isopropyl-3-oxosuccinate (R01652). Non-enzymatic.

Reaction sequence 12
1) D-Glucose 1-phosphate <=> dTDP-glucose. dTTP + D-Glucose 1-phosphate <=> Diphosphate + dTDP-glucose (R02328, EC 2.7.7.24). Catalysed by glucose-1-phosphate thymidylyltransferase: rmlA1 (YIM_11655), rmlA2 (YIM_22730), rmlA3 (YIM_44825).
2) dTDP-glucose <=> dTDP-4-oxo-6-deoxy-D-glucose. dTDP-glucose <=> dTDP-4-oxo-6-deoxy-D-glucose + H2O (R06513, EC 4.2.1.46). Catalysed by dTDP-glucose 4,6-dehydratase: rfbB (YIM_33480), strE (YIM_42635).
3) dTDP-4-oxo-6-deoxy-D-glucose <=> dTDP-4-dehydro-beta-L-rhamnose (R06514, EC 5.1.3.13). Catalysed by dTDP-4-dehydrorhamnose 3,5-epimerase: rmlC2 (YIM_21550).
4) dTDP-4-dehydro-beta-L-rhamnose <=> dTDP-L-rhamnose. dTDP-L-rhamnose + NADP+ <=> dTDP-4-dehydro-beta-L-rhamnose + NADPH + H+ (R02777, EC 1.1.1.133). Catalysed by dTDP-4-dehydrorhamnose reductase: strL (YIM_42630).

Reaction sequence 13
1) Dimethylallyl diphosphate + Isopentenyl diphosphate <=> Geranyl diphosphate. Dimethylallyl diphosphate + Isopentenyl diphosphate <=> Diphosphate + Geranyl diphosphate (R01658, EC 2.5.1.1). Catalysed by geranylgeranyl diphosphate synthase, type I: YIM_12985, YIM_28150.
2) Geranyl diphosphate + Isopentenyl diphosphate <=> trans,trans-Farnesyl diphosphate. Geranyl diphosphate + Isopentenyl diphosphate <=> Diphosphate + trans,trans-Farnesyl diphosphate (R02003, EC 2.5.1.10). Catalysed by geranylgeranyl diphosphate synthase, type I: YIM_12985, YIM_28150.
3) trans,trans-Farnesyl diphosphate + Isopentenyl diphosphate <=> Geranylgeranyl diphosphate. trans,trans-Farnesyl diphosphate + Isopentenyl diphosphate <=> Diphosphate + Geranylgeranyl diphosphate (R02061, EC 2.5.1.29). Catalysed by geranylgeranyl diphosphate synthase, type I: YIM_12985, YIM_28150.

Reaction sequence 14
1) L-Serine <=> O-Acetyl-L-serine. L-Serine + Acetyl-CoA <=> O-Acetyl-L-serine + CoA (R00586, EC 2.3.1.30). Catalysed by serine O-acetyltransferase: cysE (YIM_41075).
2) O-Acetyl-L-serine + Hydrogen sulfide <=> L-Cysteine. O-Acetyl-L-serine + Hydrogen sulfide <=> L-Cysteine + Acetate (R00897, EC 2.5.1.47). Catalysed by cysteine synthase: cysM1 (YIM_12855), cysK1 (YIM_40905), sbnA6 (YIM_45195).

Reaction sequence 15 (genes listed for only part of it)
1) L-Glutamate <=> L-Glutamyl-tRNA(Glu). tRNA(Glu) + L-Glutamate + ATP <=> L-Glutamyl-tRNA(Glu) + Diphosphate + AMP (R05578, EC 6.1.1.17). Catalysed by glutamyl-tRNA synthetase: gltX (YIM_09720).
2) L-Glutamyl-tRNA(Glu) <=> (S)-4-Amino-5-oxopentanoate. Reaction R04109 (hemA), as in step 1 of reaction sequence 4.
3) (S)-4-Amino-5-oxopentanoate <=> 5-Aminolevulinate. Reaction R02272 (hemL1, hemL2), as in step 2 of reaction sequence 4.
4) 5-Aminolevulinate <=> Porphobilinogen. Reaction R00036 (hemB), as in step 3 of reaction sequence 4.
5) Porphobilinogen <=> Hydroxymethylbilane. Reaction R00084 (hemC), as in step 4 of reaction sequence 4.
6) Hydroxymethylbilane <=> Uroporphyrinogen III. Reaction R03165 (YIM_42115, YIM_42155, cysG2), as in step 5 of reaction sequence 4.
7) Uroporphyrinogen III <=> Coproporphyrinogen III. Uroporphyrinogen III <=> Coproporphyrinogen III + 4 CO2 (R03197, EC 4.1.1.37). Catalysed by uroporphyrinogen decarboxylase: hemE (YIM_30995).
8) Coproporphyrinogen III <=> Protoporphyrinogen IX. Reaction R03220 or R06895. No gene is listed for this step.
9) Protoporphyrinogen IX <=> Protoporphyrin. Protoporphyrinogen IX + 3 Oxygen <=> Protoporphyrin + 3 Hydrogen peroxide (R03222, EC 1.3.3.4). Catalysed by protoporphyrinogen/coproporphyrinogen III oxidase: hemY (YIM_30990), crtN (YIM_36290).
10) Protoporphyrin <=> Heme. Protoporphyrin + Fe2+ <=> Heme + 2 H+ (R00310, EC 4.98.1.1). Catalysed by protoporphyrin/coproporphyrin ferrochelatase: hemH (YIM_27525).

Reaction sequence 16 (genes listed for only part of it)
1) D-Ribulose 1,5-bisphosphate <=> 2-Phosphoglycolate + 3-Phospho-D-glycerate. Reaction R03140. No gene is listed for this step.
2) 2-Phosphoglycolate <=> Glycolate. 2-Phosphoglycolate + H2O <=> Glycolate + Orthophosphate (R01334, EC 3.1.3.18). Catalysed by phosphoglycolate phosphatase: gph1 (YIM_03620), gph2 (YIM_11885), phnX (YIM_16680), gph5 (YIM_45755).
3) Glycolate + Oxygen <=> Glyoxylate + Hydrogen peroxide (R00475, EC 1.1.3.15). Catalysed by glycolate dehydrogenase FAD-linked subunit: YIM_05955, YIM_19205, YIM_26130, YIM_46805.
4) Hydrogen peroxide <=> Oxygen. 2 Hydrogen peroxide <=> Oxygen + 2 H2O (R00009, EC 1.11.1.6). Catalysed by catalase: katA (YIM_02085).
5) From the product of step 3: Glyoxylate + L-Glutamate <=> 2-Oxoglutarate + Glycine. Glycine + 2-Oxoglutarate <=> Glyoxylate + L-Glutamate (R00372, EC 2.6.1.44, 2.6.1.-). Catalysed by alanine-glyoxylate transaminase / serine-glyoxylate transaminase / serine-pyruvate transaminase: YIM_16350, YIM_26680; 2-aminoadipate transaminase: lysN4 (YIM_48245).
  Alternative to step 5: Glyoxylate => Glycine. L-Alanine + Glyoxylate <=> Pyruvate + Glycine (R00369, EC 2.6.1.44, 2.6.1.-). Catalysed by alanine-glyoxylate transaminase / serine-glyoxylate transaminase / serine-pyruvate transaminase: YIM_16350, YIM_26680; 2-aminoadipate transaminase: lysN4.
6) Glycine <=> L-Serine. 5,10-Methylenetetrahydrofolate + Glycine + H2O <=> Tetrahydrofolate + L-Serine (R00945, EC 2.1.2.1). Catalysed by glycine hydroxymethyltransferase: glyA1 (YIM_02555), glyA2 (YIM_10605), glyA3 (YIM_20505), glyA4 (YIM_25600).
7) L-Serine + Glyoxylate <=> Hydroxypyruvate + Glycine (R00588, EC 2.6.1.45). Catalysed by alanine-glyoxylate transaminase / serine-glyoxylate transaminase / serine-pyruvate transaminase: YIM_16350, YIM_26680.
8) Hydroxypyruvate <=> D-Glycerate. D-Glycerate + NAD+ <=> Hydroxypyruvate + NADH + H+ (R01388, EC 1.1.1.26). Catalysed by glyoxylate reductase: YIM_10360.
9) D-Glycerate <=> 3-Phospho-D-glycerate. Reaction R01514. No gene is listed for this step.
10) From the product of step 7: Glycine <=> Ammonia. Glycine + Tetrahydrofolate + NAD+ <=> 5,10-Methylenetetrahydrofolate + Ammonia + CO2 + NADH + H+ (R01221, EC 1.4.1.27). Catalysed by glycine cleavage system P protein (glycine dehydrogenase): gcvP (YIM_10590); dihydrolipoyl dehydrogenase: lpdC (YIM_10820), pdhD (YIM_12220); glycine cleavage system T protein (aminomethyltransferase): gcvT1 (YIM_10595); glycine cleavage system H protein: gcvH1 (YIM_10600), gcvH2 (YIM_27770).

Reaction sequence 17 (genes listed for only part of it)
1) L-Aspartate <=> 4-Phospho-L-aspartate. Reaction R00480 (ask), as in step 1 of reaction sequence 7.
2) 4-Phospho-L-aspartate <=> L-Aspartate 4-semialdehyde. Reaction R02291 (asd), as in step 2 of reaction sequence 7.
3) L-Aspartate 4-semialdehyde <=> (2S,4S)-4-Hydroxy-2,3,4,5-tetrahydrodipicolinate. L-Aspartate 4-semialdehyde + Pyruvate <=> (2S,4S)-4-Hydroxy-2,3,4,5-tetrahydrodipicolinate + H2O (R10147, EC 4.3.3.7). Catalysed by 4-hydroxy-tetrahydrodipicolinate synthase: dapA1 (YIM_07080), dapA2 (YIM_20290), dapA3 (YIM_26295), YIM_29930, dapA4 (YIM_30700), dapA5 (YIM_33005), dapA6 (YIM_35825).
4) (2S,4S)-4-Hydroxy-2,3,4,5-tetrahydrodipicolinate <=> 2,3,4,5-Tetrahydrodipicolinate. 2,3,4,5-Tetrahydrodipicolinate + NAD+ + H2O <=> (2S,4S)-4-Hydroxy-2,3,4,5-tetrahydrodipicolinate + NADH + H+ (R04198, EC 1.17.1.8). Catalysed by 4-hydroxy-tetrahydrodipicolinate reductase: dapB (YIM_35900). Alternatively: 2,3,4,5-Tetrahydrodipicolinate + NADP+ + H2O <=> (2S,4S)-4-Hydroxy-2,3,4,5-tetrahydrodipicolinate + NADPH + H+ (R04199, EC 1.17.1.8). Catalysed by 4-hydroxy-tetrahydrodipicolinate reductase: dapB.
5) 2,3,4,5-Tetrahydrodipicolinate <=> LL-2,6-Diaminoheptanedioate. Reaction R07613. No gene is listed for this step.
6) LL-2,6-Diaminoheptanedioate <=> meso-2,6-Diaminoheptanedioate (R02735, EC 5.1.1.7). Catalysed by diaminopimelate epimerase: dapF (YIM_13210).
7) meso-2,6-Diaminoheptanedioate <=> L-Lysine. meso-2,6-Diaminoheptanedioate <=> L-Lysine + CO2 (R00451, EC 4.1.1.20). Catalysed by diaminopimelate decarboxylase: lysA1 (YIM_06275), btrK (YIM_11495), lysA2 (YIM_46105).

Name of this pathway: Biosynthesis of secondary metabolites - Amycolatopsis sp. YIM 10
KEGG pathway amyy01110
Class: Pathway map
